A KEGG organism pathway
Organism: Methanothermobacter sp. THM-2 (Prokaryotes > Archaea > Methanobacteriota > Methanothermobacter)
Projected from a reference pathway through KEGG orthologs, so not all of it need apply to this organism.
Only part of this genome's gene assignments is listed here.

## Reaction sequence 1 (genes listed for only part of it)
Step 1: L-Arginine => Agmatine. L-Arginine <=> Agmatine + CO2 (R00566, EC 4.1.1.19). Catalysed by arginine decarboxylase: FZP68_00290.
Step 2: Agmatine => Putrescine. Agmatine + H2O <=> Putrescine + Urea (R01157, EC 3.5.3.11). Catalysed by agmatinase: speB (FZP68_00300).
Step 3: New starting compound: S-Adenosyl-L-methionine => S-Adenosylmethioninamine. Reaction R00178.
Step 4: S-Adenosylmethioninamine + Putrescine => Spermidine. Reaction R01920.

## Further reactions
- L-erythro-4-Hydroxyglutamate => (4R)-4-Hydroxy-2-oxoglutarate. L-erythro-4-Hydroxyglutamate + 2-Oxoglutarate <=> (4R)-4-Hydroxy-2-oxoglutarate + L-Glutamate (R05052, EC 2.6.1.1). Catalysed by aspartate aminotransferase: FZP68_06055.

This pathway is Arginine and proline metabolism - Methanothermobacter sp. THM-2.
KEGG pathway metj00330
Class: Metabolism > Amino acid metabolism
